Thermus_thermophilus_HB8_SEED_model (yw595/SEED): Aromatic amino acid degradation
Organism: Thermus thermophilus HB8
3 reactions and 4 genes.

1. 3,4-Dihydroxyphenylacetate:oxygen 2,3-oxidoreductase (decyclizing) (rxn02366), EC 1.13.11.15
   O2 + Homoprotocatechuate => H+ + 5-Carboxymethyl-2-hydroxymuconic semialdehyde  (cytosol)
   Genes: peg.1075

2. 5-carboxymethyl-2-hydroxymuconic-semialdehyde:NAD+ oxidoreductase (rxn03055), EC 1.2.1.45
   H2O + NAD + 5-Carboxymethyl-2-hydroxymuconic semialdehyde <=> NADH + 2 H+ + 5-Carboxymethyl-2-hydroxymuconate  (cytosol)
   Genes: (peg.1072) or (peg.2227)

3. 5-Carboxymethyl-2-hydroxymuconate (rxn03040), EC 5.3.3.10
   5-Carboxymethyl-2-hydroxymuconate <=> 5-Carboxy-2-oxohept-3-enedioate  (cytosol)
   Genes: peg.866

Genes: peg.1075, peg.866, peg.1072, peg.2227